Cysteine and methionine metabolism - Capnocytophaga sp. ARDL2
KEGG pathway capa00270
Organism: Capnocytophaga sp. ARDL2 (Prokaryotes > Bacteria > Bacteroidota > Capnocytophaga)
The steps and any description are KEGG's general ones. This genome's genes are matched to them by orthology.
Only part of this genome's gene assignments is listed here.
Class: Metabolism > Amino acid metabolism

## Cysteine biosynthesis, serine => cysteine (module M00021, complete in this genome)
Step 1: L-Serine <=> O-Acetyl-L-serine. L-Serine + Acetyl-CoA <=> O-Acetyl-L-serine + CoA (R00586, EC 2.3.1.30). Catalysed by serine O-acetyltransferase: epsC (AB4865_05330).
Step 2: O-Acetyl-L-serine + Hydrogen sulfide => L-Cysteine. O-Acetyl-L-serine + Hydrogen sulfide <=> L-Cysteine + Acetate (R00897, EC 2.5.1.47). Catalysed by cysteine synthase: cysK (AB4865_05335).

## Methionine degradation (module M00035, partly present)
Step 1: L-Methionine => S-Adenosyl-L-methionine. Orthophosphate + Diphosphate + S-Adenosyl-L-methionine <=> ATP + L-Methionine + H2O (R00177, EC 2.5.1.6). Catalysed by S-adenosylmethionine synthetase: metK (AB4865_08475).
Step 2: S-Adenosyl-L-methionine => S-Adenosyl-L-homocysteine. Reaction R04858.
Step 3: S-Adenosyl-L-homocysteine => L-Homocysteine. S-Adenosyl-L-homocysteine + H2O <=> Adenosine + L-Homocysteine (R00192, EC 3.13.2.1). Catalysed by adenosylhomocysteinase: ahcY (AB4865_04305).
Step 4: L-Serine + L-Homocysteine => L-Cystathionine. L-Serine + L-Homocysteine <=> L-Cystathionine + H2O (R01290, EC 4.2.1.22). Catalysed by cystathionine beta-synthase: AB4865_05000.

## Further reactions
  O-Phospho-L-serine <=> 3-Phosphonooxypyruvate. O-Phospho-L-serine + 2-Oxoglutarate <=> 3-Phosphonooxypyruvate + L-Glutamate (R04173, EC 2.6.1.52). Catalysed by phosphoserine aminotransferase: serC (AB4865_09695).
  O-Phospho-L-serine => L-Cysteine. O-Phospho-L-serine + Hydrogen sulfide <=> L-Cysteine + Orthophosphate (R07274, EC 2.5.1.47). Catalysed by cysteine synthase: cysK.

## Modules complete in this genome
  Cysteine biosynthesis, serine => cysteine (M00021)
